Terpenoid backbone biosynthesis in Helicobacter cinaedi CCUG 18818
Subsystem of AGORA 1.03 Helicobacter cinaedi CCUG 18818, a genome-scale metabolic model of Helicobacter cinaedi CCUG 18818. It holds 10 reactions and 6 genes.

- Glyceraldehyde 3-phosphate + H+ + pyruvate → CO2 + 1-deoxy-D-xylulose 5-phosphate in the cytosol. 1-deoxy-D-xylulose 5-phosphate synthase (EC 2.2.1.7), encoded by 537971.5.peg.1924.
- 1-deoxy-D-xylulose 5-phosphate + H+ + NADPH ⇌ 2-C-methyl-D-erythritol 4-phosphate + NADP+ in the cytosol. 1-deoxy-D-xylulose reductoisomerase, reversible, encoded by 537971.5.peg.667.
- 2-C-methyl-D-erythritol 4-phosphate + CTP + H+ → 4-(cytidine 5-diphospho)-2-C-methyl-D-erythritol + Diphosphate in the cytosol. 2-C-methyl-D-erythritol 4-phosphate cytidylyltransferase (EC 2.7.7.60), encoded by 537971.5.peg.621.
- 4-(cytidine 5-diphospho)-2-C-methyl-D-erythritol + ATP → 2-phospho-4-(cytidine 5-diphospho)-2-C-methyl-D-erythritol + ADP + H+ in the cytosol. 4-(cytidine 5-diphospho)-2-C-methyl-D-erythritol kinase (EC 2.7.1.148), encoded by 537971.5.peg.1387.
- 2-phospho-4-(cytidine 5-diphospho)-2-C-methyl-D-erythritol → 2-C-methyl-D-erythritol 2,4-cyclodiphosphate + CMP in the cytosol. 2-C-methyl-D-erythritol 2,4-cyclodiphosphate synthase (EC 4.6.1.12), encoded by 537971.5.peg.621.
- 2-C-methyl-D-erythritol 2,4-cyclodiphosphate + NADH → 1-hydroxy-2-methyl-2-(E)-butenyl 4-diphosphate + H2O + NAD+ in the cytosol. 2C-methyl-D-erythritol 2,4 cyclodiphosphate dehydratase, encoded by 537971.5.peg.770.
- 1-hydroxy-2-methyl-2-(E)-butenyl 4-diphosphate + H+ + NADH → Dimethylallyl diphosphate + H2O + NAD+ in the cytosol. 1-hydroxy-2-methyl-2-(E)-butenyl 4-diphosphate reductase (dmpp) (EC 1.17.1.2), encoded by 537971.5.peg.1069.
- 1-hydroxy-2-methyl-2-(E)-butenyl 4-diphosphate + H+ + NADPH ⇌ Dimethylallyl diphosphate + H2O + NADP+ in the cytosol. 4-hydroxy-3-methylbut-2-enyl diphosphate reductase (NADP), reversible, encoded by 537971.5.peg.1069.
- 1-hydroxy-2-methyl-2-(E)-butenyl 4-diphosphate + H+ + NADH → H2O + Isopentenyl diphosphate + NAD+ in the cytosol. 1-hydroxy-2-methyl-2-(E)-butenyl 4-diphosphate reductase (ipdp) (EC 1.17.1.2), encoded by 537971.5.peg.1069.
- 1-hydroxy-2-methyl-2-(E)-butenyl 4-diphosphate + H+ + NADPH → H2O + Isopentenyl diphosphate + NADP+ in the cytosol. isopentenyl-diphosphateNAD(P)+ oxidoreductase, encoded by 537971.5.peg.1069.

Genes: 537971.5.peg.1387, 537971.5.peg.1069, 537971.5.peg.667, 537971.5.peg.1924, 537971.5.peg.770, 537971.5.peg.621